A KEGG organism pathway
Organism: Caulobacter vibrioides NA1000 (Prokaryotes > Bacteria > Alphaproteobacteria > Caulobacter) (part 1 of 2)
Projected from a reference pathway through KEGG orthologs, so not all of it need apply to this organism.

[Reaction sequence 1]
Step 1: D-Fructose 6-phosphate + D-Glyceraldehyde 3-phosphate <=> D-Erythrose 4-phosphate + D-Xylulose 5-phosphate (R01067, EC 2.2.1.1). Catalysed by transketolase: CCNA_03735.
Step 2: D-Erythrose 4-phosphate + D-Fructose 6-phosphate <=> Sedoheptulose 7-phosphate + D-Glyceraldehyde 3-phosphate. Sedoheptulose 7-phosphate + D-Glyceraldehyde 3-phosphate <=> D-Erythrose 4-phosphate + D-Fructose 6-phosphate (R08575, EC 2.2.1.2). Catalysed by transaldolase: CCNA_03729.
Step 3: Sedoheptulose 7-phosphate + D-Glyceraldehyde 3-phosphate <=> D-Ribose 5-phosphate + D-Xylulose 5-phosphate (R01641, EC 2.2.1.1). Catalysed by transketolase: CCNA_03735.
Step 4: D-Xylulose 5-phosphate <=> D-Ribulose 5-phosphate. D-Ribulose 5-phosphate <=> D-Xylulose 5-phosphate (R01529, EC 5.1.3.1). Catalysed by ribulose-phosphate 3-epimerase: CCNA_00100.
Step 5: D-Ribulose 5-phosphate <=> D-Ribose 5-phosphate. D-Ribose 5-phosphate <=> D-Ribulose 5-phosphate (R01056, EC 5.3.1.6). Catalysed by ribose 5-phosphate isomerase A: CCNA_02388.

[Reaction sequence 2]
Step 1: beta-D-Glucose 6-phosphate <=> D-Glucono-1,5-lactone 6-phosphate. beta-D-Glucose 6-phosphate + NADP+ <=> D-Glucono-1,5-lactone 6-phosphate + NADPH + H+ (R02736, EC 1.1.1.363, 1.1.1.49). Catalysed by glucose-6-phosphate 1-dehydrogenase: zwf (CCNA_02136).
Step 2: D-Glucono-1,5-lactone 6-phosphate <=> 6-Phospho-D-gluconate. D-Glucono-1,5-lactone 6-phosphate + H2O <=> 6-Phospho-D-gluconate (R02035, EC 3.1.1.31). Catalysed by 6-phosphogluconolactonase: pgl (CCNA_02135).
Step 3: 6-Phospho-D-gluconate <=> 2-Dehydro-3-deoxy-6-phospho-D-gluconate. 6-Phospho-D-gluconate <=> 2-Dehydro-3-deoxy-6-phospho-D-gluconate + H2O (R02036, EC 4.2.1.12). Catalysed by phosphogluconate dehydratase: edd (CCNA_02134).
Step 4: 2-Dehydro-3-deoxy-6-phospho-D-gluconate <=> D-Glyceraldehyde 3-phosphate + Pyruvate (R05605, EC 4.1.2.14). Catalysed by 2-dehydro-3-deoxyphosphogluconate aldolase / (4S)-4-hydroxy-2-oxoglutarate aldolase: CCNA_01562.

[Reaction sequence 3]
Step 1: Sulfate <=> Adenylyl sulfate. ATP + Sulfate <=> Diphosphate + Adenylyl sulfate (R00529, EC 2.7.7.4). Catalysed by bifunctional enzyme CysN/CysC: CCNA_01549; sulfate adenylyltransferase subunit 2: CCNA_01550.
Step 2: Adenylyl sulfate <=> 3'-Phosphoadenylyl sulfate. ATP + Adenylyl sulfate <=> ADP + 3'-Phosphoadenylyl sulfate (R00509, EC 2.7.1.25). Catalysed by bifunctional enzyme CysN/CysC: CCNA_01549.
Step 3: 3'-Phosphoadenylyl sulfate <=> Sulfite. Thioredoxin + 3'-Phosphoadenylyl sulfate <=> Thioredoxin disulfide + Sulfite + Adenosine 3',5'-bisphosphate (R02021, EC 1.8.4.8). Catalysed by phosphoadenosine phosphosulfate reductase: cysH (CCNA_01179).
Step 4: Sulfite <=> Hydrogen sulfide. Hydrogen sulfide + 3 NADP+ + 3 H2O <=> Sulfite + 3 NADPH + 3 H+ (R00858, EC 1.8.1.2). Catalysed by sulfite reductase (NADPH) flavoprotein alpha-component: CCNA_03159; sulfite reductase (NADPH) hemoprotein beta-component: cysI (CCNA_01177).

[Reaction sequence 4]
Step 1: Nitrate <=> Nitrite. Nitrite + Acceptor + H2O <=> Nitrate + Reduced acceptor (R00798, EC 1.7.99.-). Catalysed by assimilatory nitrate reductase catalytic subunit: nasC (CCNA_00653).
Step 2: Nitrite <=> Ammonia. Ammonia + 3 NAD+ + 2 H2O <=> Nitrite + 3 NADH + 3 H+ (R00787, EC 1.7.1.4). Catalysed by nitrite reductase [NAD(P)H] small subunit: nasE (CCNA_00652); nitrite reductase [NAD(P)H] large subunit: nirB (CCNA_00651). Alternatively: Ammonia + 3 NADP+ + 2 H2O <=> Nitrite + 3 NADPH + 3 H+ (R00789, EC 1.7.1.4). Catalysed by nitrite reductase [NAD(P)H] small subunit: nasE; nitrite reductase [NAD(P)H] large subunit: nirB.

[Reaction sequence 5]
Step 1: Phosphoenolpyruvate + CO2 <=> Oxaloacetate. Orthophosphate + Oxaloacetate <=> H2O + Phosphoenolpyruvate + CO2 (R00345, EC 4.1.1.31). Catalysed by phosphoenolpyruvate carboxylase: CCNA_01560.
Step 2: Oxaloacetate <=> (S)-Malate. (S)-Malate + NAD+ <=> Oxaloacetate + NADH + H+ (R00342, EC 1.1.1.37). Catalysed by malate dehydrogenase: CCNA_03770.

[Reaction sequence 6]
Step 1: (S)-Malate <=> Pyruvate + CO2. (S)-Malate + NADP+ <=> Pyruvate + CO2 + NADPH + H+ (R00216, EC 1.1.1.40). Catalysed by malate dehydrogenase (oxaloacetate-decarboxylating)(NADP+): CCNA_02704, CCNA_03663.
Step 2: Pyruvate <=> Phosphoenolpyruvate. ATP + Pyruvate + Orthophosphate <=> AMP + Phosphoenolpyruvate + Diphosphate (R00206, EC 2.7.9.1). Catalysed by pyruvate, orthophosphate dikinase: CCNA_01538.

[Reaction sequence 7 (genes listed for only part of it)]
Step 1: Acetyl-CoA <=> Acetoacetyl-CoA. 2 Acetyl-CoA <=> CoA + Acetoacetyl-CoA (R00238, EC 2.3.1.16, 2.3.1.9). Catalysed by acetyl-CoA C-acetyltransferase: CCNA_00075, CCNA_00266, CCNA_00544, CCNA_00820, CCNA_00938, CCNA_01499, CCNA_02045, CCNA_03209, CCNA_03575.
Step 2: Acetoacetyl-CoA <=> (R)-3-Hydroxybutanoyl-CoA. (R)-3-Hydroxybutanoyl-CoA + NADP+ <=> Acetoacetyl-CoA + NADPH + H+ (R01977, EC 1.1.1.36). Catalysed by acetoacetyl-CoA reductase: CCNA_00545.
Step 3: (R)-3-Hydroxybutanoyl-CoA <=> Crotonoyl-CoA. (R)-3-Hydroxybutanoyl-CoA <=> Crotonoyl-CoA + H2O (R03027, EC 4.2.1.55). Catalysed by 3-hydroxybutyryl-CoA dehydratase: CCNA_00741, CCNA_03613.
Step 4: Crotonoyl-CoA <=> (2S)-Ethylmalonyl-CoA. (2S)-Ethylmalonyl-CoA + NADP+ <=> Crotonoyl-CoA + CO2 + NADPH + H+ (R09291, EC 1.3.1.85). Catalysed by crotonyl-CoA carboxylase/reductase: CCNA_03181.
Step 5: (2S)-Ethylmalonyl-CoA <=> (2R)-Ethylmalonyl-CoA (R09979, EC 5.1.99.1). Catalysed by methylmalonyl-CoA/ethylmalonyl-CoA epimerase: CCNA_02011.
Step 6: (2R)-Ethylmalonyl-CoA <=> (2S)-Methylsuccinyl-CoA (R09292, EC 5.4.99.63). Catalysed by ethylmalonyl-CoA mutase: CCNA_03177.
Step 7: (2S)-Methylsuccinyl-CoA <=> 2-Methylfumaryl-CoA. (2S)-Methylsuccinyl-CoA + Electron-transferring flavoprotein <=> 2-Methylfumaryl-CoA + Reduced electron-transferring flavoprotein (R09293, EC 1.3.8.12). Catalysed by (2S)-methylsuccinyl-CoA dehydrogenase: CCNA_03184.
Step 8: 2-Methylfumaryl-CoA <=> L-erythro-3-Methylmalyl-CoA. L-erythro-3-Methylmalyl-CoA <=> 2-Methylfumaryl-CoA + H2O (R05076, EC 4.2.1.148). Catalysed by 2-methylfumaryl-CoA hydratase: CCNA_03771.
Step 9: L-erythro-3-Methylmalyl-CoA <=> Propanoyl-CoA + Glyoxylate. Propanoyl-CoA + Glyoxylate <=> L-erythro-3-Methylmalyl-CoA (R00934, EC 4.1.3.24). Catalysed by malyl-CoA/(S)-citramalyl-CoA lyase: CCNA_03094.
Step 10: Glyoxylate <=> L-Malyl-CoA. L-Malyl-CoA <=> Acetyl-CoA + Glyoxylate (R00473, EC 4.1.3.24). Catalysed by malyl-CoA/(S)-citramalyl-CoA lyase: CCNA_03094.
Step 11: L-Malyl-CoA <=> (S)-Malate. Reaction R10612. No gene is listed for this step.
Step 12: From the product of step 9: Propanoyl-CoA <=> (S)-Methylmalonyl-CoA. ATP + Propanoyl-CoA + HCO3- <=> ADP + Orthophosphate + (S)-Methylmalonyl-CoA (R01859, EC 6.4.1.3). Catalysed by propionyl-CoA carboxylase alpha subunit: CCNA_02261; propionyl-CoA carboxylase beta subunit: CCNA_02054.
Step 13: (S)-Methylmalonyl-CoA <=> (R)-Methylmalonyl-CoA. (R)-Methylmalonyl-CoA <=> (S)-Methylmalonyl-CoA (R02765, EC 5.1.99.1). Catalysed by methylmalonyl-CoA/ethylmalonyl-CoA epimerase: CCNA_02011.
Step 14: (R)-Methylmalonyl-CoA <=> Succinyl-CoA (R00833, EC 5.4.99.2). Catalysed by methylmalonyl-CoA mutase: CCNA_02458, CCNA_02459.

[Reaction sequence 8 (genes listed for only part of it)]
Step 1: Acetyl-CoA <=> Malonyl-CoA. ATP + Acetyl-CoA + HCO3- <=> ADP + Orthophosphate + Malonyl-CoA (R00742, EC 6.4.1.2). Catalysed by acetyl-CoA carboxylase, biotin carboxylase subunit: CCNA_01961; acetyl-CoA carboxylase carboxyl transferase subunit alpha: CCNA_03090; acetyl-CoA carboxylase carboxyl transferase subunit beta: CCNA_03656; acetyl-CoA carboxylase biotin carboxyl carrier protein: CCNA_01960.
Step 2: Malonyl-CoA <=> 3-Oxopropanoate. Reaction R00740. No gene is listed for this step.
Step 3: 3-Oxopropanoate <=> 3-Hydroxypropanoate. Reaction R09289. No gene is listed for this step.
Step 4: 3-Hydroxypropanoate <=> 3-Hydroxypropionyl-CoA. Reaction R09286. No gene is listed for this step.
Step 5: 3-Hydroxypropionyl-CoA <=> Propenoyl-CoA. 3-Hydroxypropionyl-CoA <=> Propenoyl-CoA + H2O (R03045, EC 4.2.1.17). Catalysed by 3-hydroxyacyl-CoA dehydrogenase / enoyl-CoA hydratase / 3-hydroxybutyryl-CoA epimerase: CCNA_00074.
Step 6: Propenoyl-CoA <=> Propanoyl-CoA. Reaction R00919. No gene is listed for this step.
Step 7: Propanoyl-CoA <=> (S)-Methylmalonyl-CoA. Reaction R01859 (CCNA_02261, CCNA_02054), as in step 12 of reaction sequence 7.
Step 8: (S)-Methylmalonyl-CoA <=> (R)-Methylmalonyl-CoA. Reaction R02765 (CCNA_02011), as in step 13 of reaction sequence 7.
Step 9: (R)-Methylmalonyl-CoA <=> Succinyl-CoA. Reaction R00833 (CCNA_02458, CCNA_02459), as in step 14 of reaction sequence 7.
Step 10: Succinyl-CoA <=> Succinate. Reaction R00406. No gene is listed for this step.
Step 11: Succinate <=> Fumarate. Quinone + Succinate <=> Hydroquinone + Fumarate (R02164, EC 1.3.5.1). Catalysed by succinate dehydrogenase flavoprotein subunit: CCNA_03642; succinate dehydrogenase iron-sulfur subunit: CCNA_03641; succinate dehydrogenase cytochrome b subunit: sdhC (CCNA_03644); succinate dehydrogenase membrane anchor subunit: CCNA_03643.
Step 12: Fumarate <=> (S)-Malate. (S)-Malate <=> Fumarate + H2O (R01082, EC 4.2.1.2). Catalysed by fumarate hydratase, class II: CCNA_02194.
Step 13: (S)-Malate <=> L-Malyl-CoA. Reaction R00406. No gene is listed for this step.
Step 14: L-Malyl-CoA <=> Acetyl-CoA + Glyoxylate. Reaction R00473 (CCNA_03094), as in step 10 of reaction sequence 7.
Step 15: From the product of step 6: Propanoyl-CoA <=> L-erythro-3-Methylmalyl-CoA. Reaction R00934 (CCNA_03094), as in step 9 of reaction sequence 7.
Step 16: L-erythro-3-Methylmalyl-CoA <=> 2-Methylfumaryl-CoA. Reaction R05076 (CCNA_03771), as in step 8 of reaction sequence 7.
Step 17: 2-Methylfumaryl-CoA <=> 3-Methylfumaryl-CoA. Reaction R09283. No gene is listed for this step.
Step 18: 3-Methylfumaryl-CoA <=> (3S)-Citramalyl-CoA. 3-Methylfumaryl-CoA + H2O <=> (3S)-Citramalyl-CoA (R09282, EC 4.2.1.153). Catalysed by 3-methylfumaryl-CoA hydratase: CCNA_01166.
Step 19: (3S)-Citramalyl-CoA <=> Acetyl-CoA + Pyruvate (R00237, EC 4.1.3.25). Catalysed by malyl-CoA/(S)-citramalyl-CoA lyase: CCNA_03094.

[Reaction sequence 9 (genes listed for only part of it)]
Step 1: CO2 + D-Ribulose 1,5-bisphosphate <=> 3-Phospho-D-glycerate. Reaction R00024. No gene is listed for this step.
Step 2: 3-Phospho-D-glycerate <=> 3-Phospho-D-glyceroyl phosphate. ATP + 3-Phospho-D-glycerate <=> ADP + 3-Phospho-D-glyceroyl phosphate (R01512, EC 2.7.2.3). Catalysed by phosphoglycerate kinase: CCNA_03359.
Step 3: 3-Phospho-D-glyceroyl phosphate <=> D-Glyceraldehyde 3-phosphate. D-Glyceraldehyde 3-phosphate + Orthophosphate + NAD+ <=> 3-Phospho-D-glyceroyl phosphate + NADH + H+ (R01061, EC 1.2.1.12). Catalysed by glyceraldehyde 3-phosphate dehydrogenase (phosphorylating): CCNA_03358.
Step 4: D-Glyceraldehyde 3-phosphate <=> Glycerone phosphate (R01015, EC 5.3.1.1). Catalysed by triosephosphate isomerase (TIM): CCNA_01970.
Step 5: D-Glyceraldehyde 3-phosphate + Glycerone phosphate <=> D-Fructose 1,6-bisphosphate. D-Fructose 1,6-bisphosphate <=> Glycerone phosphate + D-Glyceraldehyde 3-phosphate (R01068, EC 4.1.2.13). Catalysed by fructose-bisphosphate aldolase, class II: CCNA_03360.
Step 6: D-Fructose 1,6-bisphosphate <=> D-Fructose 6-phosphate. D-Fructose 1,6-bisphosphate + H2O <=> D-Fructose 6-phosphate + Orthophosphate (R00762, EC 3.1.3.11). Catalysed by fructose-1,6-bisphosphatase I: CCNA_01449; fructose-1,6-bisphosphatase II / sedoheptulose-1,7-bisphosphatase: glpX (CCNA_01448).
Step 7: D-Fructose 6-phosphate + D-Glyceraldehyde 3-phosphate <=> D-Erythrose 4-phosphate + D-Xylulose 5-phosphate. Reaction R01067 (CCNA_03735), as in step 1 of reaction sequence 1.
Step 8: D-Erythrose 4-phosphate + Glycerone phosphate <=> Sedoheptulose 1,7-bisphosphate. Sedoheptulose 1,7-bisphosphate <=> Glycerone phosphate + D-Erythrose 4-phosphate (R01829, EC 4.1.2.13). Catalysed by fructose-bisphosphate aldolase, class II: CCNA_03360.
Step 9: From the product of step 7: D-Erythrose 4-phosphate + D-Fructose 6-phosphate <=> Sedoheptulose 7-phosphate + D-Glyceraldehyde 3-phosphate. Reaction R08575 (CCNA_03729), as in step 2 of reaction sequence 1.
Step 10: From the product of step 8: Sedoheptulose 1,7-bisphosphate <=> Sedoheptulose 7-phosphate. Sedoheptulose 1,7-bisphosphate + H2O <=> Sedoheptulose 7-phosphate + Orthophosphate (R01845, EC 3.1.3.11, 3.1.3.37). Catalysed by fructose-1,6-bisphosphatase II / sedoheptulose-1,7-bisphosphatase: glpX.
Step 11: Sedoheptulose 7-phosphate + D-Glyceraldehyde 3-phosphate <=> D-Ribose 5-phosphate + D-Xylulose 5-phosphate. Reaction R01641 (CCNA_03735), as in step 3 of reaction sequence 1.
Step 12: D-Ribose 5-phosphate <=> D-Ribulose 5-phosphate. Reaction R01056 (CCNA_02388), as in step 5 of reaction sequence 1.
Step 13: From the product of step 11: D-Xylulose 5-phosphate <=> D-Ribulose 5-phosphate. Reaction R01529 (CCNA_00100), as in step 4 of reaction sequence 1.
Step 14: D-Ribulose 5-phosphate <=> D-Ribulose 1,5-bisphosphate. Reaction R01523. No gene is listed for this step.

[Reaction sequence 10 (genes listed for only part of it)]
Step 1: beta-D-Glucose 6-phosphate <=> D-Glucono-1,5-lactone 6-phosphate. Reaction R02736 (zwf), as in step 1 of reaction sequence 2. Alternatively: beta-D-Glucose 6-phosphate + NAD+ <=> D-Glucono-1,5-lactone 6-phosphate + NADH + H+ (R10907, EC 1.1.1.363). Catalysed by glucose-6-phosphate 1-dehydrogenase: zwf.
Step 2: D-Glucono-1,5-lactone 6-phosphate <=> 6-Phospho-D-gluconate. Reaction R02035 (pgl), as in step 2 of reaction sequence 2.
Step 3: 6-Phospho-D-gluconate <=> D-Ribulose 5-phosphate. Reaction R01528 or R10221. No gene is listed for this step.
Step 4: D-Ribulose 5-phosphate <=> D-Xylulose 5-phosphate. Reaction R01529 (CCNA_00100), as in step 4 of reaction sequence 1.
Step 5: From the product of step 3: D-Ribulose 5-phosphate <=> D-Ribose 5-phosphate. Reaction R01056 (CCNA_02388), as in step 5 of reaction sequence 1.
Step 6: D-Ribose 5-phosphate + D-Xylulose 5-phosphate <=> Sedoheptulose 7-phosphate + D-Glyceraldehyde 3-phosphate. Reaction R01641 (CCNA_03735), as in step 3 of reaction sequence 1.
Step 7: Sedoheptulose 7-phosphate + D-Glyceraldehyde 3-phosphate <=> D-Erythrose 4-phosphate + D-Fructose 6-phosphate. Reaction R08575 (CCNA_03729), as in step 2 of reaction sequence 1.
Step 8: D-Erythrose 4-phosphate + D-Xylulose 5-phosphate <=> D-Fructose 6-phosphate + D-Glyceraldehyde 3-phosphate. Reaction R01067 (CCNA_03735), as in step 1 of reaction sequence 1.
Step 9: D-Fructose 6-phosphate <=> alpha-D-Glucose 6-phosphate. alpha-D-Glucose 6-phosphate <=> D-Fructose 6-phosphate (R13199, EC 5.3.1.9). Catalysed by glucose-6-phosphate isomerase: CCNA_00222.
Step 10: alpha-D-Glucose 6-phosphate <=> beta-D-Glucose 6-phosphate (R02739, EC 5.3.1.9). Catalysed by glucose-6-phosphate isomerase: CCNA_00222.

[Reaction sequence 11 (genes listed for only part of it)]
Step 1: Acetyl-CoA <=> Pyruvate. Reaction R01196 or R10866. No gene is listed for this step.
Step 2: Pyruvate <=> Phosphoenolpyruvate. Reaction R00206 (CCNA_01538), as in step 2 of reaction sequence 6.
Step 3: Phosphoenolpyruvate <=> Oxaloacetate. Reaction R00345 (CCNA_01560), as in step 1 of reaction sequence 5.
Step 4: Oxaloacetate <=> (S)-Malate. Reaction R00342 (CCNA_03770), as in step 2 of reaction sequence 5.
Step 5: (S)-Malate <=> Fumarate. Reaction R01082 (CCNA_02194), as in step 12 of reaction sequence 8.
Step 6: Fumarate <=> Succinate. Reaction R02164 (CCNA_03642, CCNA_03641, sdhC, CCNA_03643), as in step 11 of reaction sequence 8.
Step 7: Succinate <=> Succinyl-CoA. ATP + Succinate + CoA <=> ADP + Orthophosphate + Succinyl-CoA (R00405, EC 6.2.1.5). Catalysed by succinyl-CoA synthetase alpha subunit: sucD (CCNA_00341); succinyl-CoA synthetase beta subunit: CCNA_00340.
Step 8: Succinyl-CoA <=> 2-Oxoglutarate. Reaction R01197. No gene is listed for this step.
Step 9: 2-Oxoglutarate <=> Isocitrate. Isocitrate + NADP+ <=> 2-Oxoglutarate + CO2 + NADPH + H+ (R00267, EC 1.1.1.42). Catalysed by isocitrate dehydrogenase: CCNA_02607.
Step 10: Isocitrate <=> cis-Aconitate. Isocitrate <=> cis-Aconitate + H2O (R01900, EC 4.2.1.3). Catalysed by aconitate hydratase: acnA (CCNA_03781).
Step 11: cis-Aconitate <=> Citrate. Citrate <=> cis-Aconitate + H2O (R01325, EC 4.2.1.3). Catalysed by aconitate hydratase: acnA.
Step 12: Citrate <=> (3S)-Citryl-CoA. Reaction R01322. No gene is listed for this step.
Step 13: (3S)-Citryl-CoA <=> Oxaloacetate + Acetyl-CoA. Reaction R00354. No gene is listed for this step.

[Reaction sequence 12 (genes listed for only part of it)]
Step 1: Glycine <=> L-Serine. 5,10-Methylenetetrahydrofolate + Glycine + H2O <=> Tetrahydrofolate + L-Serine (R00945, EC 2.1.2.1). Catalysed by glycine hydroxymethyltransferase: CCNA_01419.
Step 2: L-Serine <=> Hydroxypyruvate. Reaction R00588. No gene is listed for this step.
Step 3: Hydroxypyruvate <=> D-Glycerate. D-Glycerate + NAD+ <=> Hydroxypyruvate + NADH + H+ (R01388, EC 1.1.1.26). Catalysed by glyoxylate reductase: CCNA_03838.
Step 4: D-Glycerate <=> 2-Phospho-D-glycerate. Reaction R08572. No gene is listed for this step.
Step 5: 2-Phospho-D-glycerate <=> Phosphoenolpyruvate. 2-Phospho-D-glycerate <=> Phosphoenolpyruvate + H2O (R00658, EC 4.2.1.11). Catalysed by enolase 1/2/3: CCNA_01795.
Step 6: Phosphoenolpyruvate <=> Oxaloacetate. Reaction R00345 (CCNA_01560), as in step 1 of reaction sequence 5.
Step 7: Oxaloacetate <=> (S)-Malate. Reaction R00342 (CCNA_03770), as in step 2 of reaction sequence 5.
Step 8: (S)-Malate <=> L-Malyl-CoA. Reaction R01256. No gene is listed for this step.
Step 9: L-Malyl-CoA <=> Glyoxylate. Reaction R00473 (CCNA_03094), as in step 10 of reaction sequence 7.
Step 10: Glyoxylate <=> Glycine. Reaction R00588. No gene is listed for this step.

[Reaction sequence 13 (genes listed for only part of it)]
Step 1: p-Xylene <=> 4-Methylbenzyl alcohol. Reaction R05288. No gene is listed for this step.
Step 2: 4-Methylbenzyl alcohol <=> p-Tolualdehyde. 4-Methylbenzyl alcohol + NAD+ <=> p-Tolualdehyde + NADH + H+ (R05282, EC 1.1.1.90). Catalysed by aryl-alcohol dehydrogenase: CCNA_02479.
Step 3: p-Tolualdehyde <=> Toluate. p-Tolualdehyde + NADP+ + H2O <=> Toluate + NADPH + H+ (R05289, EC 1.2.1.28). Catalysed by benzaldehyde dehydrogenase (NAD): CCNA_02480.
Step 4: New starting compound: o-Xylene <=> 2-Methylbenzyl alcohol. Reaction R05442. No gene is listed for this step.
Step 5: 2-Methylbenzyl alcohol <=> 2-Methylbenzaldehyde. 2-Methylbenzyl alcohol + NAD+ <=> 2-Methylbenzaldehyde + NADH + H+ (R05348, EC 1.1.1.90). Catalysed by aryl-alcohol dehydrogenase: CCNA_02479.
Step 6: 2-Methylbenzaldehyde <=> o-Toluate. 2-Methylbenzaldehyde + NADP+ + H2O <=> o-Toluate + NADPH + H+ (R05663, EC 1.2.1.28). Catalysed by benzaldehyde dehydrogenase (NAD): CCNA_02480.
Step 7: New starting compound: m-Xylene <=> 3-Methylbenzyl alcohol. Reaction R05443. No gene is listed for this step.
Step 8: 3-Methylbenzyl alcohol <=> 3-Methylbenzaldehyde. 3-Methylbenzyl alcohol + NAD+ <=> 3-Methylbenzaldehyde + NADH + H+ (R05347, EC 1.1.1.90). Catalysed by aryl-alcohol dehydrogenase: CCNA_02479.
Step 9: 3-Methylbenzaldehyde <=> m-Methylbenzoate. 3-Methylbenzaldehyde + NADP+ + H2O <=> m-Methylbenzoate + NADPH + H+ (R05664, EC 1.2.1.28). Catalysed by benzaldehyde dehydrogenase (NAD): CCNA_02480.

[Reaction sequence 14 (genes listed for only part of it)]
Step 1: D-Galacturonate <=> D-Tagaturonate (R01983, EC 5.3.1.12). Catalysed by glucuronate isomerase: CCNA_01557.
Step 2: D-Tagaturonate <=> D-Altronate. Reaction R02555. No gene is listed for this step.
Step 3: D-Altronate <=> 2-Dehydro-3-deoxy-D-gluconate. D-Altronate <=> 2-Dehydro-3-deoxy-D-gluconate + H2O (R01540, EC 4.2.1.7). Catalysed by altronate hydrolase: uxaA (CCNA_01555).
Step 4: 2-Dehydro-3-deoxy-D-gluconate <=> 2-Dehydro-3-deoxy-6-phospho-D-gluconate. ATP + 2-Dehydro-3-deoxy-D-gluconate <=> ADP + 2-Dehydro-3-deoxy-6-phospho-D-gluconate (R01541, EC 2.7.1.45). Catalysed by 2-dehydro-3-deoxygluconokinase: CCNA_01110, CCNA_01563.
Step 5: 2-Dehydro-3-deoxy-6-phospho-D-gluconate <=> Pyruvate + D-Glyceraldehyde 3-phosphate. Reaction R05605 (CCNA_01562), as in step 4 of reaction sequence 2.

[Reaction sequence 15 (genes listed for only part of it)]
Step 1: Toluene <=> Benzyl alcohol. Reaction R02550. No gene is listed for this step.
Step 2: Benzyl alcohol <=> Benzaldehyde. Benzyl alcohol + NAD+ <=> Benzaldehyde + NADH + H+ (R01763, EC 1.1.1.90). Catalysed by aryl-alcohol dehydrogenase: CCNA_02479.
Step 3: Benzaldehyde <=> Benzoate. Benzaldehyde + NAD+ + H2O <=> Benzoate + NADH + H+ (R01419, EC 1.2.1.28). Catalysed by benzaldehyde dehydrogenase (NAD): CCNA_02480.

[Reaction sequence 16 (genes listed for only part of it)]
Step 1: S,S-Dimethyl-beta-propiothetin <=> 3-(Methylthio)propanoate. Reaction R10333. No gene is listed for this step.
Step 2: 3-(Methylthio)propanoate <=> 3-(Methylthio)propanoyl-CoA. ATP + 3-(Methylthio)propanoate + CoA <=> AMP + Diphosphate + 3-(Methylthio)propanoyl-CoA (R10820, EC 6.2.1.44). Catalysed by 3-(methylthio)propionyl---CoA ligase: CCNA_00192, CCNA_00970, CCNA_01889.
Step 3: 3-(Methylthio)propanoyl-CoA <=> 3-(Methylthio)acryloyl-CoA. 3-(Methylthio)propanoyl-CoA + Acceptor <=> 3-(Methylthio)acryloyl-CoA + Reduced acceptor (R11130, EC 1.3.99.41). Catalysed by 3-(methylsulfanyl)propanoyl-CoA dehydrogenase: CCNA_00078, CCNA_03504.
Step 4: 3-(Methylthio)acryloyl-CoA <=> Methanethiol + Acetaldehyde. Reaction R10936. No gene is listed for this step.

[Further reactions]
- Crotonoyl-CoA <=> (S)-3-Hydroxybutanoyl-CoA. (S)-3-Hydroxybutanoyl-CoA <=> Crotonoyl-CoA + H2O (R03026, EC 4.2.1.17). Catalysed by 3-hydroxyacyl-CoA dehydrogenase / enoyl-CoA hydratase / 3-hydroxybutyryl-CoA epimerase: CCNA_00074.
- (S)-3-Hydroxybutanoyl-CoA <=> Acetoacetyl-CoA. (S)-3-Hydroxybutanoyl-CoA + NAD+ <=> Acetoacetyl-CoA + NADH + H+ (R01975, EC 1.1.1.35). Catalysed by 3-hydroxyacyl-CoA dehydrogenase / enoyl-CoA hydratase / 3-hydroxybutyryl-CoA epimerase: CCNA_00074; 3-hydroxyacyl-CoA dehydrogenase: fadJ (CCNA_03293).
- 2-Hydroxymuconate <=> gamma-Oxalocrotonate (R03966, EC 5.3.2.6). Catalysed by 4-oxalocrotonate tautomerase: CCNA_03070.
- 2-Hydroxy-2,4-pentadienoate <=> 4-Hydroxy-2-oxopentanoate. 2-Hydroxy-2,4-pentadienoate + H2O <=> 4-Hydroxy-2-oxopentanoate (R02601, EC 4.2.1.80). Catalysed by 2-keto-4-pentenoate hydratase: CCNA_01577.
- 2-Hydroxy-5-methyl-cis,cis-muconate <=> 2-Oxo-5-methyl-cis-muconate (R05389, EC 5.3.2.6). Catalysed by 4-oxalocrotonate tautomerase: CCNA_03070.
- Oxaloacetate + Acetyl-CoA <=> Citrate. Citrate + CoA <=> Acetyl-CoA + H2O + Oxaloacetate (R00351, EC 2.3.3.1). Catalysed by citrate synthase: CCNA_01983, CCNA_03757, CCNA_03758.
- Isocitrate <=> Oxalosuccinate. Isocitrate + NADP+ <=> Oxalosuccinate + NADPH + H+ (R01899, EC 1.1.1.42). Catalysed by isocitrate dehydrogenase: CCNA_02607.
- Oxalosuccinate <=> 2-Oxoglutarate. Oxalosuccinate <=> 2-Oxoglutarate + CO2 (R00268, EC 1.1.1.42). Catalysed by isocitrate dehydrogenase: CCNA_02607.
- 2-Oxoglutarate <=> L-Glutamate. L-Glutamate + NADP+ + H2O <=> 2-Oxoglutarate + Ammonia + NADPH + H+ (R00248, EC 1.4.1.13). Catalysed by glutamate synthase (NADPH) large chain: gltB (CCNA_03722); glutamate synthase (NADPH) small chain: gltD (CCNA_03721).
- 5-Oxopentanoate <=> Glutarate. 5-Oxopentanoate + NAD+ + H2O <=> Glutarate + NADH + H+ (R02401, EC 1.2.1.20). Catalysed by succinate-semialdehyde dehydrogenase / glutarate-semialdehyde dehydrogenase: CCNA_03242.
- L-Lysine <=> D-Lysine (R00460, EC 5.1.1.10). Catalysed by amino-acid racemase: CCNA_03387.
- L-2-Aminoadipate 6-semialdehyde <=> L-2-Aminoadipate (R13037). Catalysed by L-aminoadipate-semialdehyde dehydrogenase: CCNA_01274.
- trans-Cinnamate <=> cis-3-(3-Carboxyethenyl)-3,5-cyclohexadiene-1,2-diol. trans-Cinnamate + Oxygen + NADH + H+ <=> cis-3-(3-Carboxyethenyl)-3,5-cyclohexadiene-1,2-diol + NAD+ (R06783, EC 1.14.12.19). Catalysed by 3-phenylpropionate/trans-cinnamate dioxygenase ferredoxin reductase component: CCNA_03640.
- 2-(1,2-Epoxy-1,2-dihydrophenyl)acetyl-CoA <=> 2-Oxepin-2(3H)-ylideneacetyl-CoA (R09837, EC 5.3.3.18). Catalysed by 2-(1,2-epoxy-1,2-dihydrophenyl)acetyl-CoA isomerase: CCNA_01927.
- 3-Oxo-5,6-dehydrosuberyl-CoA <=> 5-Carboxy-2-pentenoyl-CoA. 3-Oxo-5,6-dehydrosuberyl-CoA + CoA <=> 5-Carboxy-2-pentenoyl-CoA + Acetyl-CoA (R09839, EC 2.3.1.223). Catalysed by 2-(1,2-epoxy-1,2-dihydrophenyl)acetyl-CoA isomerase: CCNA_01927.
- 5-Carboxy-2-pentenoyl-CoA <=> (3S)-3-Hydroxyadipyl-CoA. 5-Carboxy-2-pentenoyl-CoA + H2O <=> (3S)-3-Hydroxyadipyl-CoA (R06942, EC 4.2.1.17). Catalysed by 3-hydroxyacyl-CoA dehydrogenase / enoyl-CoA hydratase / 3-hydroxybutyryl-CoA epimerase: CCNA_00074.
- (3S)-3-Hydroxyadipyl-CoA <=> 3-Oxoadipyl-CoA. (3S)-3-Hydroxyadipyl-CoA + NAD+ <=> 3-Oxoadipyl-CoA + NADH + H+ (R06941, EC 1.1.1.157, 1.1.1.35). Catalysed by 3-hydroxybutyryl-CoA dehydrogenase: CCNA_00752; 3-hydroxyacyl-CoA dehydrogenase / enoyl-CoA hydratase / 3-hydroxybutyryl-CoA epimerase: CCNA_00074.
- 3-Oxoadipyl-CoA <=> Succinyl-CoA. Succinyl-CoA + Acetyl-CoA <=> CoA + 3-Oxoadipyl-CoA (R00829, EC 2.3.1.16, 2.3.1.174). Catalysed by acetyl-CoA acyltransferase: CCNA_00820, CCNA_03575; 3-oxoadipyl-CoA thiolase: CCNA_01168, CCNA_02490.
- Acetate <=> Acetyl-CoA. ATP + Acetate + CoA <=> AMP + Diphosphate + Acetyl-CoA (R00235, EC 6.2.1.1). Catalysed by acetyl-CoA synthetase: CCNA_03696.
- 10-Formyltetrahydrofolate <=> 5,10-Methenyltetrahydrofolate. 5,10-Methenyltetrahydrofolate + H2O <=> 10-Formyltetrahydrofolate + H+ (R01655, EC 3.5.4.9). Catalysed by methylenetetrahydrofolate dehydrogenase (NADP+) / methenyltetrahydrofolate cyclohydrolase: CCNA_01275.
- 5,10-Methenyltetrahydrofolate <=> 5,10-Methylenetetrahydrofolate. 5,10-Methylenetetrahydrofolate + NADP+ <=> 5,10-Methenyltetrahydrofolate + NADPH (R01220, EC 1.5.1.5). Catalysed by methylenetetrahydrofolate dehydrogenase (NADP+) / methenyltetrahydrofolate cyclohydrolase: CCNA_01275.
- 5,10-Methylenetetrahydrofolate <=> 5-Methyltetrahydrofolate. 5-Methyltetrahydrofolate + NAD+ <=> 5,10-Methylenetetrahydrofolate + NADH + H+ (R07168, EC 1.5.1.54). Catalysed by methylenetetrahydrofolate reductase (NADH): CCNA_02224.
- (2R)-3-Sulfolactate <=> 3-Sulfopyruvate. (2R)-3-Sulfolactate + NAD+ <=> 3-Sulfopyruvate + NADH + H+ (R07136, EC 1.1.1.37). Catalysed by malate dehydrogenase: CCNA_03770.
- L-Aspartate <=> 4-Phospho-L-aspartate. ATP + L-Aspartate <=> ADP + 4-Phospho-L-aspartate (R00480, EC 2.7.2.4). Catalysed by aspartate kinase: CCNA_00886.
- 4-Phospho-L-aspartate <=> L-Aspartate 4-semialdehyde. L-Aspartate 4-semialdehyde + Orthophosphate + NADP+ <=> 4-Phospho-L-aspartate + NADPH + H+ (R02291, EC 1.2.1.11). Catalysed by aspartate-semialdehyde dehydrogenase: CCNA_00253, CCNA_03599.
- 3-Oxopropanoate <=> Acetyl-CoA. 3-Oxopropanoate + CoA + NAD+ <=> Acetyl-CoA + CO2 + NADH + H+ (R00705, EC 1.2.1.18, 1.2.1.27). Catalysed by malonate-semialdehyde dehydrogenase (acetylating) / methylmalonate-semialdehyde dehydrogenase: iolA (CCNA_01360), CCNA_02357.
- 3-Oxopropanoate <=> Acetyl-CoA. 3-Oxopropanoate + CoA + NADP+ <=> Acetyl-CoA + CO2 + NADPH + H+ (R00706, EC 1.2.1.18). Catalysed by malonate-semialdehyde dehydrogenase (acetylating) / methylmalonate-semialdehyde dehydrogenase: iolA, CCNA_02357.
- 2-Oxo-2,3-dihydrofuran-5-acetate <=> 3-Oxoadipate. 2-Oxo-2,3-dihydrofuran-5-acetate + H2O <=> 3-Oxoadipate (R02991, EC 3.1.1.24). Catalysed by 3-oxoadipate enol-lactonase / 4-carboxymuconolactone decarboxylase: CCNA_02494.
- (Z)-But-2-ene-1,2,3-tricarboxylate <=> (2S,3R)-3-Hydroxybutane-1,2,3-tricarboxylate. (2S,3R)-3-Hydroxybutane-1,2,3-tricarboxylate <=> (Z)-But-2-ene-1,2,3-tricarboxylate + H2O (R04425, EC 4.2.1.99). Catalysed by aconitate hydratase A / 2-methylisocitrate dehydratase: acnA.
- Acetaldehyde <=> Acetate. Acetaldehyde + NAD+ + H2O <=> Acetate + NADH + H+ (R00710, EC 1.2.1.3). Catalysed by aldehyde dehydrogenase (NAD+): CCNA_00424.
- Acetaldehyde <=> Acetate. Acetaldehyde + NADP+ + H2O <=> Acetate + NADPH + H+ (R00711, EC 1.2.1.-). Catalysed by aldehyde dehydrogenase: CCNA_03695.
- Glycolate <=> Glyoxylate. Glycolate + NAD+ <=> Glyoxylate + NADH + H+ (R00717, EC 1.1.1.26). Catalysed by glyoxylate reductase: CCNA_03838.
- Succinate <=> Succinyl-CoA. Succinyl-CoA + Acetate <=> Acetyl-CoA + Succinate (R10343, EC 2.8.3.18). Catalysed by succinyl-CoA:acetate CoA-transferase: CCNA_03840.
- Fumarate + Acetoacetate <=> 4-Fumarylacetoacetate. Acetoacetate + Fumarate <=> 4-Fumarylacetoacetate + H2O (R01364, EC 3.7.1.2). Catalysed by fumarylacetoacetate (FAA) hydrolase: CCNA_02614.
- (S)-Malate <=> Glyoxylate. (S)-Malate + CoA <=> Acetyl-CoA + H2O + Glyoxylate (R00472, EC 2.3.3.9). Catalysed by malate synthase: CCNA_01843.
- Pyruvate <=> Phosphoenolpyruvate. ATP + Pyruvate <=> ADP + Phosphoenolpyruvate (R00200, EC 2.7.1.40). Catalysed by pyruvate kinase: CCNA_02130.
- Pyruvate <=> Acetyl-CoA. Pyruvate + CoA + NAD+ <=> Acetyl-CoA + CO2 + NADH + H+ (R00209, EC 1.2.1.104). Catalysed by pyruvate dehydrogenase E1 component subunit alpha: CCNA_01799; pyruvate dehydrogenase E1 component subunit beta: CCNA_01800; pyruvate dehydrogenase E1 component: CCNA_01263; dihydrolipoyl dehydrogenase: CCNA_00346, CCNA_01805; pyruvate dehydrogenase E2 component (dihydrolipoyllysine-residue acetyltransferase): CCNA_01803.
- Succinate semialdehyde <=> Succinate. Succinate semialdehyde + NAD+ + H2O <=> Succinate + NADH + H+ (R00713, EC 1.2.1.16). Catalysed by succinate-semialdehyde dehydrogenase / glutarate-semialdehyde dehydrogenase: CCNA_03242.
- Succinate semialdehyde <=> Succinate. Succinate semialdehyde + NADP+ + H2O <=> Succinate + NADPH + H+ (R00714, EC 1.2.1.16, 1.2.1.79). Catalysed by succinate-semialdehyde dehydrogenase / glutarate-semialdehyde dehydrogenase: CCNA_03242.
- (S)-3-Hydroxybutanoyl-CoA <=> Acetoacetyl-CoA. (S)-3-Hydroxybutanoyl-CoA + NADP+ <=> Acetoacetyl-CoA + NADPH + H+ (R01976, EC 1.1.1.157). Catalysed by 3-hydroxybutyryl-CoA dehydrogenase: CCNA_00752.

Name of this pathway: Microbial metabolism in diverse environments - Caulobacter vibrioides NA1000
KEGG pathway ccs01120
Class: Pathway map
